One subsystem of 278197.12 (emmamglass/ProbioticsAndWomensHealth), a genome-scale metabolic model of Pediococcus pentosaceus ATCC 25745: 4 reactions and 11 genes.
The model file names no subsystems; reactions are grouped by the subsystem or pathway that their identifiers have in BiGG, VMH, KEGG or MetaCyc, so a group may be only a fragment of its pathway.
The model names genes by KEGG entries, such as ppe:PEPE_0943. These are probably homologs, not this organism's own genes.

- Carbamate + ATP <-> ADP + Carbamoylphosphate in the cytosol. ATP:carbamate phosphotransferase (EC 2.7.2.2), encoded by ppe:PEPE_0943 or haxi:HAALTHF_04080n or ppe:PEPE_1630 or ppe:PEPE_0192 or ppe:PEPE_0944 or apak:AP3564_10055 or ppe:PEPE_0316 or ppe:PEPE_0315.
- Ethylnitronate + O2 + H+ + FMNH2 <-> Nitrite + H2O + FMN + Acetaldehyde in the cytosol. ethylnitronate:oxygen 2-oxidoreductase (nitrite-forming) (EC 1.13.12.16), encoded by cdb:CDBH8_1365.
- 3 NADH + 4 H+ + Nitrite -> NH4OH + H2O + 3 NAD in the cytosol. ammonium-hydroxide:NADP+ oxidoreductase (EC 1.7.1.4), encoded by sus:Acid_0184 or hth:HTH_1116.
- 2 H2O + NH3 + 6 Oxidizedferredoxin <-> 7 H+ + Nitrite + 6 Reducedferredoxin in the cytosol. Ammonia:ferredoxin oxidoreductase (EC 1.7.7.1), no gene assigned.

Genes: ppe:PEPE_0943, haxi:HAALTHF_04080n, ppe:PEPE_1630, ppe:PEPE_0192, ppe:PEPE_0944, apak:AP3564_10055, ppe:PEPE_0316, ppe:PEPE_0315, cdb:CDBH8_1365, sus:Acid_0184, hth:HTH_1116

Subsystem: Nitrogen metabolism